Starch and sucrose metabolism in Saccharomyces cerevisiae S288C
Subsystem of The Consensus Genome-Scale Metabolic Model of Yeast (hongzhonglu/digital_cell_course), a genome-scale metabolic model of Saccharomyces cerevisiae S288C. It holds 17 reactions and 30 genes.

reaction | equation | compartment | EC | gene rule | PMID
r_0005: 1,3-beta-glucan synthase | UDP-D-glucose [cytoplasm] → (1->3)-beta-D-glucan [cell envelope] + H+ [cytoplasm] + UDP [cytoplasm] | several | 2.4.1.34 | (RHO1 and FKS1) or (RHO1 and GSC2) or (RHO1 and FKS3) | 7649185
r_0006: 1,6-beta-glucan synthase | UDP-D-glucose [cytoplasm] → (1->6)-beta-D-glucan [cell envelope] + H+ [cytoplasm] + UDP [cytoplasm] | several | - | SKN1 or KRE6 | 8321211
r_0193: alpha,alpha-trehalase | H2O + trehalose → 2 D-glucose | vacuole | 3.2.1.28 | ATH1 or NTH2 | -
r_0195: alpha,alpha-trehalose-phosphate synthase (UDP-forming) | D-glucose 6-phosphate + UDP-D-glucose → alpha,alpha-trehalose 6-phosphate + H+ + UDP | cytoplasm | 2.4.1.15, 3.1.3.12 | (TPS1 and TPS2 and TSL1) or (TPS1 and TPS2 and TPS3) | 21623372
r_1051: trehalose-phosphatase | alpha,alpha-trehalose 6-phosphate + H2O → phosphate + trehalose | cytoplasm | 2.4.1.15, 3.1.3.12 | (TPS1 and TPS2 and TSL1) or (TPS1 and TPS2 and TPS3) | 21623372
r_0194: alpha,alpha-trehalase | H2O + trehalose → 2 D-glucose | cytoplasm | 3.2.1.28 | NTH1 | 8764988
r_4317: sucrose glucohydrolase | H2O + sucrose ⇌ D-fructose + D-glucose | cytoplasm | 3.2.1.10 | IMA2 | -
r_4318: Isomaltose 6-alpha-D-glucanohydrolase | H2O + Isomaltose ⇌ D-glucose + alpha-D-Glucose | cytoplasm | 3.2.1.10 | IMA2 | -
r_4319: Dextrin 6-alpha-D-glucanohydrolase | 2 H2O + Dextrin ⇌ 2 D-glucose | cytoplasm | 3.2.1.10 | IMA2 | -
r_4338: Oligo-1,6-glucosidase IMA2 (EC 3.2.1.10) (Alpha-glucosidase) (Isomaltase 2) | H2O + Starch ⇌ 2 alpha-D-Glucose | cytoplasm | 3.2.1.10 | IMA2 | -
r_0198: alpha-glucosidase | H2O + maltose → 2 D-glucose | cytoplasm | 3.2.1.10, 3.2.1.20 | MAL32 or IMA1 or MAL12 or IMA3 or IMA5 or IMA4 | -
r_0370: exo-1,3-beta-glucan glucohydrase | (1->3)-beta-D-glucan + H2O → D-glucose | extracellular | 3.2.1.58, 3.2.1.6 | EXG2 or BGL2 or EXG1 or DSE4 or SPR1 | 8458852
r_4420: alpha-glucosidase | H2O + turanose ⇌ D-fructose + D-glucose | extracellular | 3.2.1.20 | MAL32 or MAL12 | -
r_0510: glycogen (starch) synthase | UDP-D-glucose → glycogen + H+ + UDP | cytoplasm | 2.4.1.11, 2.4.1.186 | (GSY1 and GLG2) or (GSY1 and GLG1) or (GLG2 and GSY2) or (GLG1 and GSY2) | 8900126
r_0511: glycogen phosphorylase | glycogen + phosphate → D-glucose 1-phosphate | cytoplasm | 2.4.1.1 | GPH1 | -
r_4378: alpha-glucosidase | H2O + 6-O-alpha-D-glucopyranosyl-D-fructofuranose → D-fructose + D-glucose | cytoplasm | 3.2.1.20 | - | -
r_4400: Maltodextrin glucosidase (maltotriose) | H2O + alpha-maltotriose → D-glucose + maltose | extracellular | 3.2.1.20 | MAL32 or MAL12 | -